# 2-Oxocarboxylic acid metabolism - Amycolatopsis carbonis
KEGG pathway acab01210
Organism: Amycolatopsis carbonis (Prokaryotes > Bacteria > Actinomycetota > Amycolatopsis)
The steps and any description are KEGG's general ones. This genome's genes are matched to them by orthology.
Class: Pathway map

## Valine/isoleucine biosynthesis, pyruvate => valine / 2-oxobutanoate => isoleucine (module M00019, complete in this genome)
(1) Pyruvate => (S)-2-Acetolactate. (S)-2-Acetolactate + CO2 <=> 2 Pyruvate (R00226, EC 2.2.1.6). Catalysed by acetolactate synthase I/II/III large subunit: QRX50_05730, QRX50_15965, QRX50_16060, QRX50_28905, QRX50_43875, QRX50_48045; acetolactate synthase I/III small subunit: ilvN (QRX50_48040).
(2) (S)-2-Acetolactate <=> 3-Hydroxy-3-methyl-2-oxobutanoic acid (R05071, EC 1.1.1.86). Catalysed by ketol-acid reductoisomerase: ilvC (QRX50_48035).
(3) 3-Hydroxy-3-methyl-2-oxobutanoic acid => (R)-2,3-Dihydroxy-3-methylbutanoate. (R)-2,3-Dihydroxy-3-methylbutanoate + NADP+ <=> 3-Hydroxy-3-methyl-2-oxobutanoic acid + NADPH + H+ (R04440, EC 1.1.1.86). Catalysed by ketol-acid reductoisomerase: ilvC.
* Alternative to steps 2-3: (S)-2-Acetolactate => (R)-2,3-Dihydroxy-3-methylbutanoate. (R)-2,3-Dihydroxy-3-methylbutanoate + NADP+ <=> (S)-2-Acetolactate + NADPH + H+ (R04439, EC 1.1.1.86). Catalysed by ketol-acid reductoisomerase: ilvC.
(4) (R)-2,3-Dihydroxy-3-methylbutanoate => 3-Methyl-2-oxobutanoic acid. (R)-2,3-Dihydroxy-3-methylbutanoate <=> 3-Methyl-2-oxobutanoic acid + H2O (R04441, EC 4.2.1.9). Catalysed by dihydroxy-acid dehydratase: ilvD (QRX50_19640), QRX50_42400, ilvD (QRX50_48055).
(5) 3-Methyl-2-oxobutanoic acid <=> L-Valine. L-Valine + 2-Oxoglutarate <=> 3-Methyl-2-oxobutanoic acid + L-Glutamate (R01214, EC 2.6.1.42). Catalysed by branched-chain amino acid aminotransferase: QRX50_46070.
(6) New starting compound: 2-Oxobutanoate => (S)-2-Aceto-2-hydroxybutanoate. Pyruvate + 2-Oxobutanoate <=> (S)-2-Aceto-2-hydroxybutanoate + CO2 (R08648, EC 2.2.1.6). Catalysed by acetolactate synthase I/II/III large subunit: QRX50_05730, QRX50_15965, QRX50_16060, QRX50_28905, QRX50_43875, QRX50_48045; acetolactate synthase I/III small subunit: ilvN.
(7) (S)-2-Aceto-2-hydroxybutanoate <=> (R)-3-Hydroxy-3-methyl-2-oxopentanoate (R05069, EC 1.1.1.86). Catalysed by ketol-acid reductoisomerase: ilvC.
(8) (R)-3-Hydroxy-3-methyl-2-oxopentanoate => (R)-2,3-Dihydroxy-3-methylpentanoate. (R)-2,3-Dihydroxy-3-methylpentanoate + NADP+ <=> (R)-3-Hydroxy-3-methyl-2-oxopentanoate + NADPH + H+ (R05068, EC 1.1.1.86). Catalysed by ketol-acid reductoisomerase: ilvC.
(9) (R)-2,3-Dihydroxy-3-methylpentanoate => (S)-3-Methyl-2-oxopentanoic acid. (R)-2,3-Dihydroxy-3-methylpentanoate <=> (S)-3-Methyl-2-oxopentanoic acid + H2O (R05070, EC 4.2.1.9). Catalysed by dihydroxy-acid dehydratase: ilvD, QRX50_42400.
(10) (S)-3-Methyl-2-oxopentanoic acid <=> L-Isoleucine. L-Isoleucine + 2-Oxoglutarate <=> (S)-3-Methyl-2-oxopentanoic acid + L-Glutamate (R02199, EC 2.6.1.42). Catalysed by branched-chain amino acid aminotransferase: QRX50_46070.

## Citrate cycle, first carbon oxidation, oxaloacetate => 2-oxoglutarate (module M00010, complete in this genome)
(1) Oxaloacetate + Acetyl-CoA => Citrate. Citrate + CoA <=> Acetyl-CoA + H2O + Oxaloacetate (R00351, EC 2.3.3.1). Catalysed by citrate synthase: QRX50_00270, QRX50_12705, QRX50_12810, QRX50_30425, QRX50_37010, QRX50_40940.
(2) Citrate => Isocitrate. Citrate <=> cis-Aconitate + H2O (R01325, EC 4.2.1.3). Catalysed by aconitate hydratase A / 2-methylisocitrate dehydratase: QRX50_32175. Then: Isocitrate <=> cis-Aconitate + H2O (R01900, EC 4.2.1.3). Catalysed by aconitate hydratase A / 2-methylisocitrate dehydratase: QRX50_32175. Alternatively: Citrate <=> Isocitrate (R01324, EC 4.2.1.3). Catalysed by aconitate hydratase A / 2-methylisocitrate dehydratase: QRX50_32175.
(3) Isocitrate => 2-Oxoglutarate. Isocitrate + NADP+ <=> Oxalosuccinate + NADPH + H+ (R01899, EC 1.1.1.42). Catalysed by isocitrate dehydrogenase: QRX50_03425. Then: Oxalosuccinate <=> 2-Oxoglutarate + CO2 (R00268, EC 1.1.1.42). Catalysed by isocitrate dehydrogenase: QRX50_03425. Alternatively: Isocitrate + NADP+ <=> 2-Oxoglutarate + CO2 + NADPH + H+ (R00267, EC 1.1.1.42). Catalysed by isocitrate dehydrogenase: QRX50_03425.

## Ornithine biosynthesis, glutamate => ornithine (module M00028, complete in this genome)
(1) L-Glutamate => N-Acetyl-L-glutamate. Acetyl-CoA + L-Glutamate <=> CoA + N-Acetyl-L-glutamate (R00259, EC 2.3.1.1). Catalysed by amino-acid N-acetyltransferase: QRX50_25340; glutamate N-acetyltransferase / amino-acid N-acetyltransferase: argJ (QRX50_27520); N-acetylglutamate synthase: QRX50_02410.
(2) N-Acetyl-L-glutamate => N-Acetyl-L-glutamate 5-phosphate. ATP + N-Acetyl-L-glutamate <=> ADP + N-Acetyl-L-glutamate 5-phosphate (R02649, EC 2.7.2.8). Catalysed by acetylglutamate kinase: argB (QRX50_27525).
(3) N-Acetyl-L-glutamate 5-phosphate => N-Acetyl-L-glutamate 5-semialdehyde. N-Acetyl-L-glutamate 5-semialdehyde + Orthophosphate + NADP+ <=> N-Acetyl-L-glutamate 5-phosphate + NADPH + H+ (R03443, EC 1.2.1.38). Catalysed by N-acetyl-gamma-glutamyl-phosphate reductase: argC (QRX50_27515).
(4) N-Acetyl-L-glutamate 5-semialdehyde => N-Acetylornithine. N-Acetylornithine + 2-Oxoglutarate <=> N-Acetyl-L-glutamate 5-semialdehyde + L-Glutamate (R02283, EC 2.6.1.11). Catalysed by acetylornithine/N-succinyldiaminopimelate aminotransferase: QRX50_27530.
(5) N-Acetylornithine => L-Ornithine. N-Acetylornithine + L-Glutamate <=> L-Ornithine + N-Acetyl-L-glutamate (R02282, EC 2.3.1.35). Catalysed by glutamate N-acetyltransferase / amino-acid N-acetyltransferase: argJ.

## Leucine biosynthesis, 2-oxoisovalerate => 2-oxoisocaproate (module M00432, complete in this genome)
(1) 3-Methyl-2-oxobutanoic acid + Acetyl-CoA => alpha-Isopropylmalate. alpha-Isopropylmalate + CoA <=> Acetyl-CoA + 3-Methyl-2-oxobutanoic acid + H2O (R01213, EC 2.3.3.13). Catalysed by 2-isopropylmalate synthase: leuA (QRX50_10810), cimA (QRX50_47985).
(2) alpha-Isopropylmalate => (2R,3S)-3-Isopropylmalate. alpha-Isopropylmalate <=> 2-Isopropylmaleate + H2O (R03968, EC 4.2.1.33). Catalysed by 3-isopropylmalate/(R)-2-methylmalate dehydratase large subunit: QRX50_42065, QRX50_42070, leuC (QRX50_47945); 3-isopropylmalate/(R)-2-methylmalate dehydratase small subunit: QRX50_42060, QRX50_42075, leuD (QRX50_47950). Then: (2R,3S)-3-Isopropylmalate <=> 2-Isopropylmaleate + H2O (R04001, EC 4.2.1.33). Catalysed by 3-isopropylmalate/(R)-2-methylmalate dehydratase large subunit: QRX50_42065, QRX50_42070, leuC; 3-isopropylmalate/(R)-2-methylmalate dehydratase small subunit: QRX50_42060, QRX50_42075, leuD.
(3) (2R,3S)-3-Isopropylmalate => 4-Methyl-2-oxopentanoate. (2R,3S)-3-Isopropylmalate + NAD+ <=> (2S)-2-Isopropyl-3-oxosuccinate + NADH + H+ (R04426, EC 1.1.1.85). Catalysed by 3-isopropylmalate dehydrogenase: QRX50_18385, QRX50_39150, QRX50_40935, QRX50_48005. Then: 4-Methyl-2-oxopentanoate + CO2 <=> (2S)-2-Isopropyl-3-oxosuccinate (R01652). Non-enzymatic.

## Ectoine biosynthesis, aspartate => ectoine (module M00033, complete in this genome)
(1) L-Aspartate => 4-Phospho-L-aspartate. ATP + L-Aspartate <=> ADP + 4-Phospho-L-aspartate (R00480, EC 2.7.2.4). Catalysed by aspartate kinase: QRX50_10830.
(2) 4-Phospho-L-aspartate => L-Aspartate 4-semialdehyde. L-Aspartate 4-semialdehyde + Orthophosphate + NADP+ <=> 4-Phospho-L-aspartate + NADPH + H+ (R02291, EC 1.2.1.11). Catalysed by aspartate-semialdehyde dehydrogenase: QRX50_10835.
(3) L-Aspartate 4-semialdehyde => L-2,4-Diaminobutanoate. L-Glutamate + L-Aspartate 4-semialdehyde <=> 2-Oxoglutarate + L-2,4-Diaminobutanoate (R06977, EC 2.6.1.76). Catalysed by diaminobutyrate-2-oxoglutarate transaminase: ectB (QRX50_12025).
(4) L-2,4-Diaminobutanoate => N(gamma)-Acetyldiaminobutyrate. L-2,4-Diaminobutanoate + Acetyl-CoA <=> N(gamma)-Acetyldiaminobutyrate + CoA (R06978, EC 2.3.1.178). Catalysed by L-2,4-diaminobutyric acid acetyltransferase: ectA (QRX50_12020).
(5) N(gamma)-Acetyldiaminobutyrate => Ectoine. N(gamma)-Acetyldiaminobutyrate <=> H2O + Ectoine (R06979, EC 4.2.1.108). Catalysed by L-ectoine synthase: QRX50_12030.

## Isoleucine biosynthesis, pyruvate => 2-oxobutanoate (module M00535, partly present)
(1) Pyruvate => (R)-2-Methylmalate. Reaction R07399. No gene is listed for this step.
(2) (R)-2-Methylmalate => 2-Methylmaleate. (R)-2-Methylmalate <=> 2-Methylmaleate + H2O (R03896, EC 4.2.1.35). Catalysed by 3-isopropylmalate/(R)-2-methylmalate dehydratase large subunit: QRX50_42065, QRX50_42070, leuC; 3-isopropylmalate/(R)-2-methylmalate dehydratase small subunit: QRX50_42060, QRX50_42075, leuD.
(3) 2-Methylmaleate => D-erythro-3-Methylmalate. 2-Methylmaleate + H2O <=> D-erythro-3-Methylmalate (R03898, EC 4.2.1.35). Catalysed by 3-isopropylmalate/(R)-2-methylmalate dehydratase large subunit: QRX50_42065, QRX50_42070, leuC; 3-isopropylmalate/(R)-2-methylmalate dehydratase small subunit: QRX50_42060, QRX50_42075, leuD.
(4) D-erythro-3-Methylmalate => 2-Oxobutanoate. 2-Oxobutanoate + CO2 + NADH + H+ <=> D-erythro-3-Methylmalate + NAD+ (R00994, EC 1.1.1.85). Catalysed by 3-isopropylmalate dehydrogenase: QRX50_18385, QRX50_39150, QRX50_40935, QRX50_48005.

## Further reactions
* 2-Oxoglutarate => Succinyl-CoA. 2 Reduced ferredoxin + Succinyl-CoA + CO2 + 2 H+ <=> 2 Oxidized ferredoxin + 2-Oxoglutarate + CoA (R01197, EC 1.2.7.11, 1.2.7.3). Catalysed by 2-oxoglutarate/2-oxoacid ferredoxin oxidoreductase subunit alpha: QRX50_04700; 2-oxoglutarate/2-oxoacid ferredoxin oxidoreductase subunit beta: QRX50_04705.
* 2-Oxoglutarate => Succinyl-CoA. 2-Oxoglutarate + CoA + NAD+ <=> Succinyl-CoA + CO2 + NADH + H+ (R08549, EC 1.2.1.105). Catalysed by dihydrolipoyl dehydrogenase: lpdA (QRX50_21235), lpdA (QRX50_46105); multifunctional 2-oxoglutarate metabolism enzyme: QRX50_15750.
* 2-Oxoadipate => Glutaryl-CoA. 2-Oxoadipate + CoA + NAD+ <=> Glutaryl-CoA + CO2 + NADH + H+ (R01933, EC 1.2.1.-). Catalysed by dihydrolipoyl dehydrogenase: lpdA.
* 2-Oxoadipate <=> L-2-Aminoadipate. L-2-Aminoadipate + 2-Oxoglutarate <=> 2-Oxoadipate + L-Glutamate (R01939, EC 2.6.1.39). Catalysed by 2-aminoadipate transaminase: QRX50_08175.
* Pyruvate => Acetyl-CoA. Pyruvate + CoA + NAD+ <=> Acetyl-CoA + CO2 + NADH + H+ (R00209, EC 1.2.1.104). Catalysed by pyruvate dehydrogenase E1 component: QRX50_27970, aceE (QRX50_46350); dihydrolipoyl dehydrogenase: lpdA; pyruvate dehydrogenase E2 component (dihydrolipoyllysine-residue acetyltransferase): QRX50_05690, QRX50_39320, sucB (QRX50_46110).
* Pyruvate => Acetyl-CoA. 2 Reduced ferredoxin + Acetyl-CoA + CO2 + 2 H+ <=> 2 Oxidized ferredoxin + Pyruvate + CoA (R01196, EC 1.2.7.11). Catalysed by 2-oxoglutarate/2-oxoacid ferredoxin oxidoreductase subunit alpha: QRX50_04700; 2-oxoglutarate/2-oxoacid ferredoxin oxidoreductase subunit beta: QRX50_04705.
* 3-Methyl-2-oxobutanoic acid => 2-Methylpropanoyl-CoA. 3-Methyl-2-oxobutanoic acid + CoA + NAD+ <=> 2-Methylpropanoyl-CoA + CO2 + NADH + H+ (R01210, EC 1.2.1.25). Catalysed by 2-oxoisovalerate dehydrogenase E1 component subunit alpha: pdhA (QRX50_08860), pdhA (QRX50_18075); 2-oxoisovalerate dehydrogenase E1 component subunit beta: QRX50_08855, QRX50_18070; dihydrolipoyl dehydrogenase: lpdA; 2-oxoisovalerate dehydrogenase E2 component (dihydrolipoyl transacylase): QRX50_08850, QRX50_18065; 2-oxoisovalerate dehydrogenase E1 component: QRX50_17320, QRX50_39325.
* 2-Oxobutanoate <=> (S)-2-Aminobutanoate. (S)-2-Aminobutanoate + 2-Oxoglutarate <=> 2-Oxobutanoate + L-Glutamate (R10991, EC 2.6.1.42). Catalysed by branched-chain amino acid aminotransferase: QRX50_46070.
* (S)-3-Methyl-2-oxopentanoic acid => (S)-2-Methylbutanoyl-CoA. (S)-3-Methyl-2-oxopentanoic acid + CoA + NAD+ <=> (S)-2-Methylbutanoyl-CoA + CO2 + NADH + H+ (R03171, EC 1.2.1.25). Catalysed by 2-oxoisovalerate dehydrogenase E1 component subunit alpha: pdhA; 2-oxoisovalerate dehydrogenase E1 component subunit beta: QRX50_08855, QRX50_18070; dihydrolipoyl dehydrogenase: lpdA; 2-oxoisovalerate dehydrogenase E2 component (dihydrolipoyl transacylase): QRX50_08850, QRX50_18065; 2-oxoisovalerate dehydrogenase E1 component: QRX50_17320, QRX50_39325.
* alpha-Isopropylmalate => (2R,3S)-3-Isopropylmalate. (2R,3S)-3-Isopropylmalate <=> alpha-Isopropylmalate (R10170, EC 4.2.1.33). Catalysed by 3-isopropylmalate/(R)-2-methylmalate dehydratase large subunit: QRX50_42065, QRX50_42070, leuC; 3-isopropylmalate/(R)-2-methylmalate dehydratase small subunit: QRX50_42060, QRX50_42075, leuD.
* (2R,3S)-3-Isopropylmalate => 4-Methyl-2-oxopentanoate. (2R,3S)-3-Isopropylmalate + NAD+ <=> 4-Methyl-2-oxopentanoate + CO2 + NADH + H+ (R10052, EC 1.1.1.85). Catalysed by 3-isopropylmalate dehydrogenase: QRX50_18385, QRX50_39150, QRX50_40935, QRX50_48005.
* 4-Methyl-2-oxopentanoate <=> L-Leucine. L-Leucine + 2-Oxoglutarate <=> 4-Methyl-2-oxopentanoate + L-Glutamate (R01090, EC 2.6.1.42). Catalysed by branched-chain amino acid aminotransferase: QRX50_46070.
* 4-Methyl-2-oxopentanoate => 3-Methylbutanoyl-CoA. 4-Methyl-2-oxopentanoate + CoA + NAD+ <=> 3-Methylbutanoyl-CoA + CO2 + NADH + H+ (R01651, EC 1.2.1.25). Catalysed by 2-oxoisovalerate dehydrogenase E1 component subunit alpha: pdhA; 2-oxoisovalerate dehydrogenase E1 component subunit beta: QRX50_08855, QRX50_18070; dihydrolipoyl dehydrogenase: lpdA; 2-oxoisovalerate dehydrogenase E2 component (dihydrolipoyl transacylase): QRX50_08850, QRX50_18065; 2-oxoisovalerate dehydrogenase E1 component: QRX50_17320, QRX50_39325.
* L-Alanine <=> Pyruvate. L-Alanine + Glyoxylate <=> Pyruvate + Glycine (R00369, EC 2.6.1.-). Catalysed by 2-aminoadipate transaminase: QRX50_08175.
* 2-(2'-Methylthio)ethylmalic acid <=> 3-(2'-Methylthio)ethylmalic acid (R08620, EC 4.2.1.170). Catalysed by 3-isopropylmalate/(R)-2-methylmalate dehydratase large subunit: QRX50_42065, QRX50_42070, leuC.
* Links 2-Oxo-5-methylthiopentanoic acid and Homomethionine. 2-Oxo-5-methylthiopentanoic acid + L-Amino acid <=> Homomethionine + 2-Oxo acid (R08622, EC 2.6.1.-). Catalysed by branched-chain amino acid aminotransferase: QRX50_46070.
* 2-(3'-Methylthio)propylmalic acid <=> 3-(3'-Methylthio)propylmalic acid (R08624, EC 4.2.1.170). Catalysed by 3-isopropylmalate/(R)-2-methylmalate dehydratase large subunit: QRX50_42065, QRX50_42070, leuC.
* Links 2-Oxo-6-methylthiohexanoic acid and Dihomomethionine. 2-Oxo-6-methylthiohexanoic acid + L-Amino acid <=> Dihomomethionine + 2-Oxo acid (R08626, EC 2.6.1.-). Catalysed by branched-chain amino acid aminotransferase: QRX50_46070.
* 2-(4'-Methylthio)butylmalic acid <=> 3-(4'-Methylthio)butylmalic acid (R08628, EC 4.2.1.170). Catalysed by 3-isopropylmalate/(R)-2-methylmalate dehydratase large subunit: QRX50_42065, QRX50_42070, leuC.
* 2-(5'-Methylthio)pentylmalic acid <=> 3-(5'-Methylthio)pentylmalic acid (R08634, EC 4.2.1.170). Catalysed by 3-isopropylmalate/(R)-2-methylmalate dehydratase large subunit: QRX50_42065, QRX50_42070, leuC.
* 2-(6'-Methylthio)hexylmalic acid <=> 3-(6'-Methylthio)hexylmalic acid (R08641, EC 4.2.1.170). Catalysed by 3-isopropylmalate/(R)-2-methylmalate dehydratase large subunit: QRX50_42065, QRX50_42070, leuC.
* 2-(7'-Methylthio)heptylmalic acid <=> 3-(7'-Methylthio)heptylmalic acid (R08645, EC 4.2.1.170). Catalysed by 3-isopropylmalate/(R)-2-methylmalate dehydratase large subunit: QRX50_42065, QRX50_42070, leuC.

## Modules complete in this genome
* Valine/isoleucine biosynthesis, pyruvate => valine / 2-oxobutanoate => isoleucine (M00019)
* Ornithine biosynthesis, glutamate => ornithine (M00028)
* Ectoine biosynthesis, aspartate => ectoine (M00033)
* Citrate cycle, first carbon oxidation, oxaloacetate => 2-oxoglutarate (M00010)
* Citrate cycle, second carbon oxidation, 2-oxoglutarate => oxaloacetate (M00011)
* Leucine biosynthesis, 2-oxoisovalerate => 2-oxoisocaproate (M00432)
* Pyruvate oxidation, pyruvate => acetyl-CoA (M00307)
